One subsystem of Gut microbiome atlas model msp_0134, a genome-scale metabolic model of Megamonas funiformis == rupellensis (metagenomic species pangenome msp_0134): 4 reactions.
The model file names no subsystems; reactions are grouped by the subsystem or pathway that their identifiers have in BiGG, VMH, KEGG or MetaCyc, so a group may be only a fragment of its pathway.

reaction | equation | compartment | EC | gene rule | PMID
phenylacrylic acid decarboxylase | H+ + 4-Coumarate → CO2 + 4-Vinylphenol | cytosol | 4.1.1.- | - | -
rxn02415 | H+ + Caffeate → CO2 + 3,4-Dihydroxystyrene | cytosol | 4.1.1.- | - | -
beta-D-Glucosyl-2-coumarinate glucohydrolase | H2O + beta-D-Glucosyl-2-coumarinate → D-Glucose + 2-Coumarinate | cytosol | 3.2.1.21 | - | -
S-adenosyl-L-methionine:caffeoyl-CoA 3-O-methyltransferase | S-Adenosyl-L-methionine + 5-Hydroxyferuloyl-CoA ⇌ S-Adenosyl-homocysteine + H+ + Sinapoyl-CoA | cytosol | 2.1.1.104 | - | -

Subsystem: Phenylpropanoid biosynthesis